Methylglyoxal Metabolism in an organism or community that the file does not name
Subsystem of iSFV_1184 (pascalaldo/bigg_models_data), a genome-scale metabolic model of an organism or community that the file does not name. It holds 8 reactions and 7 genes.

- Aminoacetone + O2 + H2O => Methylglyoxal + Hydrogen peroxide + Ammonium in the cytosol. Aminoacetone:oxygen oxidoreductase(deaminating)(flavin-containing) (EC 1.4.3.21, 1.4.3.4, 1.4.3.6), no gene assigned.
- H+ + Methylglyoxal + NADPH => NADP+ + Acetol in the cytosol. aldose reductase (methylglyoxal) (EC 1.1.1, 1.1.1.-), encoded by SFV_3062 or SFV_0190 or SFV_1434 or SFV_3053.
- H2O + Methylglyoxal => D-Lactate + H+ in the cytosol. glyoxalase III (EC 4.2.1.130), no gene assigned.
- Methylglyoxal + H+ + NADPH => L-Lactaldehyde + NADP+ in the cytosol. L-Lactaldehyde:NADP+ 1-oxidoreductase (EC 1.1.1.283, 1.2.1.49), no gene assigned.
- Methylglyoxal + Reduced glutathione => (R)-S-Lactoylglutathione in the cytosol. lactoylglutathione lyase (EC 4.4.1.5), encoded by SFV_1671.
- H2O + (R)-S-Lactoylglutathione => D-Lactate + Reduced glutathione + H+ in the cytosol. hydroxyacylglutathione hydrolase (EC 3.1.2.6), encoded by SFV_0196.
- H+ + NADH + D-Lactaldehyde <=> NAD+ + (R)-Propane-1,2-diol in the cytosol. lacaldehyde reductase (R-propane-1,2-diol forming) (EC 1.1.1.77), no gene assigned.
- Dihydroxyacetone phosphate => Phosphate + Methylglyoxal in the cytosol. methylglyoxal synthase (EC 4.2.3.3), encoded by SFV_0973.